Glycolysis/gluconeogenesis in Enterococcus faecium UAA947
Subsystem of AGORA2 Enterococcus faecium UAA947, a genome-scale metabolic model of Enterococcus faecium UAA947, version 2.01. It holds 29 reactions and 42 genes.

reaction | equation | compartment | EC | gene rule | PMID
6-phospho-beta-glucosidase | H2O + Salicin 6-phosphate → 2-(Hydroxymethyl)phenol + D-Glucose 6-phosphate | cytosol | 3.2.1.86 | U9E_RS13225 or U9E_RS12110 or U9E_RS15320 or U9E_RS13915 or U9E_RS13240 or U9E_RS15315 | -
alpha-D-Glucose 6-phosphate ketol-isomerase | D-Glucose 6-phosphate ⇌ beta-D-glucose 6-phosphate | cytosol | 5.3.1.9 | U9E_RS10440 | -
beta-D-Glucose 6-phosphate ketol-isomerase | beta-D-glucose 6-phosphate ⇌ D-Fructose 6-phosphate | cytosol | 5.3.1.9 | U9E_RS10440 | -
Phosphofructokinase | ATP + D-Fructose 6-phosphate → ADP + D-Fructose 1,6-bisphosphate + H+ | cytosol | 2.7.1.11 | 1158541.3.1281_22.peg | -
Fructose-Bisphosphate Aldolase | D-Fructose 1,6-bisphosphate ⇌ Dihydroxyacetone phosphate + Glyceraldehyde 3-phosphate | cytosol | 4.1.2.13 | 1158541.3.1930_5.peg or 1158541.3.2278_5.peg | -
Triose-Phosphate Isomerase | Dihydroxyacetone phosphate ⇌ Glyceraldehyde 3-phosphate | cytosol | 5.3.1.1 | 1158541.3.2777_45.peg | -
Glyceraldehyde-3-Phosphate Dehydrogenase | Glyceraldehyde 3-phosphate + NAD+ + phosphate ⇌ 3-Phospho-D-glyceroyl phosphate + H+ + NADH | cytosol | 1.2.1.12, 1.2.1.59 | 1158541.3.2779_11.peg or 1158541.3.882_11.peg | -
Phosphoglycerate Kinase | 3-Phospho-D-glycerate + ATP ⇌ 3-Phospho-D-glyceroyl phosphate + ADP | cytosol | 2.7.2.3 | 1158541.3.2778_30.peg | -
Fructose-Bisphosphatase | D-Fructose 1,6-bisphosphate + H2O → D-Fructose 6-phosphate + phosphate | cytosol | 3.1.3.11 | 1158541.3.2810_9.peg | -
Glucose-6-Phosphate Isomerase | D-Glucose 6-phosphate ⇌ D-Fructose 6-phosphate | cytosol | 5.3.1.9 | 1158541.3.1682_27.peg | -
phosphoglucomutase | beta D-Glucose 1-phosphate ⇌ beta-D-glucose 6-phosphate | cytosol | 5.4.2.2 | U9E_RS13050 or U9E_RS12035 or U9E_RS16245 or U9E_RS17270 or U9E_RS03850 | -
Phosphoglucomutase | D-Glucose 1-phosphate ⇌ D-Glucose 6-phosphate | cytosol | 5.4.2.2, 5.4.2.5, 5.4.2.8 | U9E_RS15305 | -
Salicin 6 phosphate glucohydrolase | H2O + Salicin 6-phosphate → 2-(Hydroxymethyl)phenol + beta-D-glucose 6-phosphate | cytosol | 3.2.1.86 | U9E_RS15315 or U9E_RS13240 or U9E_RS13915 or U9E_RS15320 or U9E_RS12110 or U9E_RS13225 | -
Arbutin 6-phosphate glucohydrolase | Arbutin 6-phosphate + H2O → D-Glucose 6-phosphate + Hydroquinone | cytosol | 3.2.1.86 | U9E_RS15320 or U9E_RS13915 or U9E_RS13240 or U9E_RS15315 or U9E_RS12110 or U9E_RS13225 | -
Arbutin 6-phosphate glucohydrolase | Arbutin 6-phosphate + H2O → beta-D-glucose 6-phosphate + Hydroquinone | cytosol | 3.2.1.86 | U9E_RS15320 or U9E_RS13915 or U9E_RS13240 or U9E_RS15315 or U9E_RS13225 or U9E_RS12110 | -
Acetyl Coenzyme A Synthetase | Acetate + ATP + CoA → Acetyl-CoA + AMP + Diphosphate | cytosol | 6.2.1.1 | - | -
pyruvate dehydrogenase (dihydrolipoamide) reversible | S-Acetyldihydrolipoamide + CoA ⇌ Acetyl-CoA + dihydrolipoamide | cytosol | 2.3.1.12 | U9E_RS06470 | -
pyruvate dehydrogenase (dihydrolipoamide dehydrogenase) | dihydrolipoamide + NAD+ → H+ + lipoamide + NADH | cytosol | 1.8.1.4 | U9E_RS06465 or U9E_RS12580 | -
alcohol dehydrogenase (ethanol) | Ethanol + NAD+ ⇌ Acetaldehyde + H+ + NADH | cytosol | 1.1.1.1, 1.1.1.71 | U9E_RS13940 or U9E_RS04705 | -
6-phospho-beta-glucosidase | 6-Phospho-beta-D-glucosyl-(1,4)-D-glucose + H2O → D-Glucose 6-phosphate + D-glucose | cytosol | 3.2.1.86 | U9E_RS15320 or U9E_RS13915 or U9E_RS13240 or U9E_RS15315 or U9E_RS12110 or U9E_RS13225 | -
aldose 1-epimerase (glucose), reversible | beta D-glucose ⇌ D-glucose | cytosol | 5.1.3.3 | U9E_RS13055 or U9E_RS12685 or U9E_RS12900 | -
Hexokinase (D-Glucose:ATP) | ATP + D-glucose → ADP + D-Glucose 6-phosphate + H+ | cytosol | 2.7.1.1, 2.7.1.2 | U9E_RS10295 | -
Enolase | D-Glycerate 2-phosphate ⇌ H2O + Phosphoenolpyruvate | cytosol | 4.2.1.11 | 1158541.3.2776_3.peg | -
Pyruvate Kinase | ADP + H+ + Phosphoenolpyruvate → ATP + Pyruvate | cytosol | 2.7.1.40 | 1158541.3.1280_36.peg | -
L-Lactate Dehydrogenase | L-lactate + NAD+ ⇌ H+ + NADH + Pyruvate | cytosol | 1.1.1.27 | U9E_RS04995 or U9E_RS05740 | -
fructose-1-phosphate kinase | ATP + D-Fructose 1-phosphate → ADP + D-Fructose 1,6-bisphosphate + H+ | cytosol | 2.7.1.56 | (U9E_RS07310 or U9E_RS07710) and (U9E_RS07310 or U9E_RS09845) | -
ATPD-glucose 6-phosphotransferase | ATP + beta D-glucose → ADP + beta-D-glucose 6-phosphate + H+ | cytosol | 2.7.1.1 | U9E_RS10295 | -
Phosphofructokinase | ATP + D-Tagatose 6-phosphate → ADP + H+ + D-Tagatose 1,6-biphosphate | cytosol | 2.7.1.11 | ((U9E_RS07310 or U9E_RS09845) and (U9E_RS07710 or U9E_RS07310)) or U9E_RS08505 | -
Phosphoglycerate Mutase | D-Glycerate 2-phosphate ⇌ 3-Phospho-D-glycerate | cytosol | 5.4.2.1, 5.4.2.11, 5.4.2.12 | 1158541.3.1476_33.peg or 1158541.3.2001_33.peg or 1158541.3.70_33.peg | -

Genes: U9E_RS13225, U9E_RS12110, U9E_RS15320, U9E_RS13915, U9E_RS13240, U9E_RS15315, U9E_RS13940, U9E_RS04705, 1158541.3.2776_3.peg, 1158541.3.1930_5.peg, 1158541.3.2278_5.peg, 1158541.3.2810_9.peg, U9E_RS07310, U9E_RS07710, U9E_RS09845, U9E_RS10440, U9E_RS13055, U9E_RS12685, U9E_RS12900, 1158541.3.2779_11.peg, 1158541.3.882_11.peg, U9E_RS10295, U9E_RS04995, U9E_RS05740, U9E_RS06470, U9E_RS06465, U9E_RS12580, 1158541.3.1281_22.peg, U9E_RS08505, 1158541.3.1682_27.peg, 1158541.3.2778_30.peg, 1158541.3.1476_33.peg, 1158541.3.2001_33.peg, 1158541.3.70_33.peg, U9E_RS15305, U9E_RS13050, U9E_RS12035, U9E_RS16245, U9E_RS17270, U9E_RS03850, 1158541.3.1280_36.peg, 1158541.3.2777_45.peg